Cardiolipin Biosynthesis CL(18:4(6Z,9Z,12Z,15Z)/14:0/18:2(9Z,12Z)/22:5(7Z,10Z,13Z,16Z,19Z)) (SMP0659466)

Organism: Rattus norvegicus
Category: Metabolite Pathway / Metabolic

Summary
Cardiolipin (CL) is an important component of the inner mitochondrial membrane where it constitutes about 20% of the total lipid composition. It is essential for the optimal function of numerous enzymes that are involved in mitochondrial energy metabolism (Wikipedia). Cardiolipin biosynthesis occurs mainly in the mitochondria, but there also exists an alternative synthesis route for CDP-diacylglycerol that takes place in the endoplasmic reticulum. This second route may supplement this pathway. All membrane-localized enzymes are coloured dark green in the image. First, dihydroxyacetone phosphate (or glycerone phosphate) from glycolysis is used by the cytosolic enzyme glycerol-3-phosphate dehydrogenase [NAD(+)] to synthesize sn-glycerol 3-phosphate. Second, the mitochondrial outer membrane enzyme glycerol-3-phosphate acyltransferase esterifies an acyl-group to the sn-1 position of sn-glycerol 3-phosphate to form 1-acyl-sn-glycerol 3-phosphate (lysophosphatidic acid or LPA). Third, the enzyme 1-acyl-sn-glycerol-3-phosphate acyltransferase converts LPA into phosphatidic acid (PA or 1,2-diacyl-sn-glycerol 3-phosphate) by esterifying an acyl-group to the sn-2 position of the glycerol backbone. PA is then transferred to the inner mitochondrial membrane to continue cardiolipin synthesis. Fourth, magnesium-dependent phosphatidate cytidylyltransferase catalyzes the conversion of PA into CDP-diacylglycerol. Fifth, CDP-diacylglycerol--glycerol-3-phosphate 3-phosphatidyltransferase synthesizes phosphatidylglycerophosphate (PGP). Sixth, phosphatidylglycerophosphatase and protein-tyrosine phosphatase dephosphorylates PGP to form phosphatidylglycerol (PG). Last, cardiolipin synthase catalyzes the synthesis of cardiolipin by transferring a phosphatidyl group from a second CDP-diacylglycerol to PG. It requires a divalent metal cation cofactor.

References
PMID 15057822, PMID 22673903, PMID 15489334, PMID 15632090